Alanine and aspartate metabolism in Acinetobacter radioresistens SH164
Subsystem of AGORA2 Acinetobacter radioresistens SH164, a genome-scale metabolic model of Acinetobacter radioresistens SH164, version 2.01. It holds 9 reactions and 13 genes.

1. Alanine Racemase (ALAR), EC 5.1.1.1
   L-alanine <-> D-alanine  (cytosol)
   Genes: 575589.3.250.peg

2. D-alanine--D-alanine ligase (EC 6.3.2.4) (ALAALA)
   2 D-alanine + ATP -> ADP + D-Alanyl-D-alanine + proton + hydrogenphosphate  (cytosol)

3. D-Amino acid dehydrogenase (DAAD), EC 1.4.99.1
   D-alanine + Flavin adenine dinucleotide oxidized + Water -> Flavin adenine dinucleotide reduced + Ammonium + Pyruvate  (cytosol)
   Genes: HMPREF0018_RS01720 or WP_005014674.1

4. L-Asparagine:hydroxylamine gamma-aspartyltransferase (HAGAT)
   L-asparagine + proton + Hydroxylamine <-> L-Aspartylhydroxamate + Ammonium  (cytosol)
   Genes: gltA [WP_005015746.1]

5. N-Acetyl-L-Aspartate Amidohydrolase (NACASPAH), EC 3.5.1.15
   N-acetyl-L-aspartate(2-) + Water -> Acetate + L-aspartate  (cytosol)
   Genes: WP_005017712.1 or HMPREF0018_RS13120

6. Argininosuccinate Synthase (ARGSS), EC 6.3.4.5
   L-aspartate + ATP + L-citrulline -> AMP + N(omega)-(L-Arginino)succinate + proton + Diphosphate  (cytosol)
   Genes: 575589.3.1648_23.peg

7. Argininosuccinate Lyase (ARGSL), EC 4.3.2.1
   N(omega)-(L-Arginino)succinate <-> L-arginine + Fumarate  (cytosol)
   Genes: 575589.3.1892_26.peg or 575589.3.353_25.peg

8. L-aspartase (ASPT), EC 4.3.1.1
   L-aspartate -> Fumarate + Ammonium  (cytosol)
   Genes: WP_005404103.1 or HMPREF0018_RS00680

9. L-Asparagine Amidohydrolase / Cyanoamino Acid Metabolism / Nitrogen Metabolism Ec:3.5.1.1 Ec:3.5.1.38 (r0127)
   L-asparagine + Water -> L-aspartate + Ammonium  (cytosol)
   Genes: 575589.3.2048_16.peg or 575589.3.2431_15.peg

Genes: 575589.3.250.peg, 575589.3.1892_26.peg, 575589.3.353_25.peg, 575589.3.1648_23.peg, WP_005404103.1, HMPREF0018_RS00680, HMPREF0018_RS01720, WP_005014674.1, gltA, WP_005017712.1, HMPREF0018_RS13120, 575589.3.2048_16.peg, 575589.3.2431_15.peg